Supplementary_file_-_S4 (zoey-rw/soil_microbe_GEMs): bja00300
Organism: an organism or community that the file does not name
7 reactions and 19 genes.

reaction | equation | compartment | EC | gene rule | PMID
L-aspartate-4-semialdehyde hydro-lyase [adding pyruvate and cyclizing; (2S,4S)-4-hydroxy-2,3,4,5-tetrahydrodipicolinate-forming] | Pyruvate + L-Aspartate 4-semialdehyde → H2O + (2S,4S)-4-Hydroxy-2,3,4,5-tetrahydrodipicolinate | cytoplasm | 4.3.3.7 | bll4423 and bll5072 and bll5331 and bll7272 and bll7953 and bll7969 and blr3302 and blr3307 and blr3312 and blr3884 and blr6784 and blr7382 | -
2,3,4,5-Tetrahydrodipicolinate:NADP+ oxidoreductase | H+ + NADPH + (2S,4S)-4-Hydroxy-2,3,4,5-tetrahydrodipicolinate → H2O + NADP+ + 2,3,4,5-Tetrahydrodipicolinate | cytoplasm | 1.17.1.8 | blr0685 | -
Succinyl-CoA:2,3,4,5-tetrahydropyridine-2,6-dicarboxylate N-succinyltransferase | H2O + Succinyl-CoA + 2,3,4,5-Tetrahydrodipicolinate → CoA + N-Succinyl-2-L-amino-6-oxoheptanedioate | cytoplasm | 2.3.1.117 | blr8104 | -
N-Succinyl-L-2,6-diaminoheptanedioate:2-oxoglutarate amino-transferase | 2-Oxoglutarate + N-Succinyl-LL-2,6-diaminoheptanedioate ⇌ L-Glutamate + N-Succinyl-2-L-amino-6-oxoheptanedioate | cytoplasm | 2.6.1.17 | blr1098 or blr4582 | -
N-Succinyl-LL-2,6-diaminoheptanedioate amidohydrolase | H2O + N-Succinyl-LL-2,6-diaminoheptanedioate → LL-2,6-Diaminoheptanedioate + Succinate | cytoplasm | 3.5.1.18 | blr8106 | -
LL-2,6-Diaminoheptanedioate 2-epimerase | LL-2,6-Diaminoheptanedioate ⇌ meso-2,6-Diaminoheptanedioate | cytoplasm | 5.1.1.7 | bll0477 | -
meso-2,6-diaminoheptanedioate carboxy-lyase (L-lysine-forming) | H+ + meso-2,6-Diaminoheptanedioate → CO2 + L-Lysine | cytoplasm | 4.1.1.20 | blr1383 | -

Genes: bll4423, bll5072, bll5331, bll7272, bll7953, bll7969, blr3302, blr3307, blr3312, blr3884, blr6784, blr7382, blr1383, bll0477, blr0685, blr8106, blr1098, blr4582, blr8104